Pyrimidine metabolism in Eubacterium dolichum DSM 3991
Subsystem of EMBL GEMs Eubacterium dolichum DSM 3991, a genome-scale metabolic model of Eubacterium dolichum DSM 3991. It holds 3 reactions and 3 genes.
The model file names no subsystems; reactions are grouped by the subsystem or pathway that their identifiers have in BiGG, VMH, KEGG or MetaCyc, so a group may be only a fragment of its pathway.

reaction | equation | compartment | EC | gene rule | PMID
DCMP deaminase | DCMP + H+ + H2O <-> DUMP + Ammonium | cytosol | 3.5.4.12 | EUBDOL_RS01835 | -
Pyrimidine-nucleoside phosphorylase (cytosine) | Cytosine + Alpha-D-Ribose 1-phosphate -> Cytidine + Phosphate | cytosol | 2.4.2.2 | EUBDOL_RS05220 | -
Uridine kinase (ITP:Uridine) | ITP + Uridine -> H+ + IDP + UMP | cytosol | 2.7.1.48 | EUBDOL_RS06620 | -

Genes: EUBDOL_RS01835, EUBDOL_RS05220, EUBDOL_RS06620